AP024503 (sDiegoMart/coralme): Threonine and Lysine Metabolism
Organism: an organism or community that the file does not name
15 reactions and 16 genes.
The model file names no subsystems; reactions are grouped by the subsystem or pathway that their identifiers have in BiGG, VMH, KEGG or MetaCyc, so a group may be only a fragment of its pathway.

reaction | equation | compartment | EC | gene rule | PMID
Aspartate kinase | ATP + L-Aspartate <=> ADP + 4-Phospho-L-aspartate | cytosol | 2.7.2.4 | G_PA14_52580 | -
Aspartate-semialdehyde dehydrogenase | Phosphate + NADP+ + L-Aspartate 4-semialdehyde <=> H+ + NADPH + 4-Phospho-L-aspartate | cytosol | 1.2.1.11 | G_PA14_23800 | -
Homoserine kinase | ATP + L-Homoserine => ADP + H+ + O-Phospho-L-homoserine | cytosol | 2.7.1.39, 3.1.3.3 | G_PA14_72510 or G_PA14_41830 | -
Threonine synthase | H2O + O-Phospho-L-homoserine => Phosphate + L-Threonine | cytosol | 4.2.3.1 | G_PA14_16090 | -
Succinyl-diaminopimelate desuccinylase | H2O + N-Succinyl-LL-2,6-diaminoheptanedioate => Succinate + LL-2,6-Diaminoheptanedioate | cytosol | 3.5.1.18 | G_PA14_49380 | -
Diaminopimelate epimerase | LL-2,6-Diaminoheptanedioate <=> Meso-2,6-Diaminoheptanedioate | cytosol | 5.1.1.7 | G_PA14_69690 | -
Diaminopimelate decarboxylase | H+ + Meso-2,6-Diaminoheptanedioate => CO2 + L-Lysine | cytosol | 4.1.1.20 | G_PA14_69670 | -
Lysine decarboxylase | H+ + L-Lysine => CO2 + 1,5-Diaminopentane | cytosol | 4.1.1.18, 4.1.1.19 | G_PA14_41020 | -
Succinyldiaminopimelate transaminase | 2-Oxoglutarate + N-Succinyl-LL-2,6-diaminoheptanedioate <=> L-Glutamate + N-Succinyl-2-L-amino-6-oxoheptanedioate | cytosol | 2.6.1.17, 2.6.1.11 | G_PA14_17030 or G_PA14_06920 | -
L-2-amino-3-oxobutanoate decarboxylation (spontaneous) | H+ + L-2-Amino-3-oxobutanoate => CO2 + Aminoacetone | cytosol | 1.1.1.381 | G_PA_s0001 | -
Aminopropanol dehydrogenase reversible | H+ + NADH + Aminoacetone <=> NAD+ + 1-Aminopropan-2-ol | cytosol | 1.1.1.75, 2.3.1.37 | - | -
Homoserine dehydrogenase (NADPH) | NADP+ + L-Homoserine <=> H+ + NADPH + L-Aspartate 4-semialdehyde | cytosol | 1.1.1.3 | G_PA14_16070 | -
Dihydrodipicolinate synthase | Pyruvate + L-Aspartate 4-semialdehyde => 2 H2O + H+ + 2,3-Dihydrodipicolinate | cytosol | 2.5.1.72, 4.3.3.7 | G_PA14_51270 | -
Dihydrodipicolinate reductase (NADPH) | H+ + NADPH + 2,3-Dihydrodipicolinate => NADP+ + 2,3,4,5-Tetrahydrodipicolinate | cytosol | 1.3.1.26, 1.17.1.8 | G_PA14_62940 | -
Tetrahydrodipicolinate succinylase | H2O + Succinyl-CoA + 2,3,4,5-Tetrahydrodipicolinate => CoA + N-Succinyl-2-L-amino-6-oxoheptanedioate | cytosol | 2.3.1.117 | G_PA14_16950 | -